One subsystem of AGORA2 Escherichia coli DEC3A, a genome-scale metabolic model of Escherichia coli DEC3A, version 2.01: 15 reactions and 20 genes.

1. 2-dehydro-3-deoxy-6-phosphogalactonate aldolase, EC 4.1.2.21
   2-Dehydro-3-deoxy-D-galactonate 6-phosphate <=> Glyceraldehyde 3-phosphate + Pyruvate  (cytosol)
   Genes: BD49_RS07375

2. Tagatose-bisphosphate aldolase, EC 4.1.2.40
   D-Tagatose 1,6-biphosphate <=> Dihydroxyacetone phosphate + Glyceraldehyde 3-phosphate  (cytosol)
   Genes: BD49_RS06995

3. galactose-6-phosphate isomerase, EC 5.3.1.26
   6-Phospho-D-galactose <=> D-Tagatose 6-phosphate  (cytosol)
   Genes: BD49_RS00680 or WP_000151715.1

4. Galactitol-1-phosphate dehydrogenase, EC 1.1.1.251
   Galactitol 1-phosphate + NAD+ <=> H+ + NADH + D-Tagatose 6-phosphate  (cytosol)
   Genes: (WP_000844219.1 or BD49_RS12155) or (BD49_RS12155 or WP_000844219.1)

5. galactitol-1-phosphate:NAD+ oxidoreductase
   Galactitol 1-phosphate + NAD+ <=> L-Tagatose 6-phosphate + NADH  (cytosol)
   Genes: WP_000844219.1 or BD49_RS12155

6. 3-Ketolactose galactohydrolase
   3-Ketolactose + H2O <=> 3-Keto-beta-D-galactose + beta D-glucose  (cytosol)
   Genes: WP_000177948.1 or BD49_RS23330

7. b-galactosidase, EC 3.2.1.23
   H2O + Lactose => D-Galactose + D-glucose  (cytosol)
   Genes: (WP_000177948.1 or BD49_RS23330) or (BD49_RS23330 or WP_000177948.1)

8. D-Galactose:NAD+ 1-oxidoreductase
   D-Galactose + H+ + NADH <=> galactitol + NAD+  (cytosol)
   Genes: WP_001186359.1

9. D-Galactose:NADP+ 1-Oxidoreductase, EC 1.1.1.21
   D-Galactose + H+ + NADPH <=> galactitol + NADP+  (cytosol)
   Genes: WP_001186359.1

10. Galactokinase, EC 2.7.1.6
   ATP + D-Galactose => ADP + D-galactopyranose 1-phosphate + H+  (cytosol)
   Genes: BD49_RS21105 or WP_000053415.1

11. Galactose-1-Phosphate Uridylyltransferase, EC 2.7.7.10, 2.7.7.64
   D-galactopyranose 1-phosphate + H+ + UTP <=> Diphosphate + UDP-D-galactose(2-)  (cytosol)
   Genes: BD49_RS21100 or WP_000191541.1

12. UDPglucose 4-Epimerase, EC 5.1.3.2
   UDPglucose <=> UDP-D-galactose(2-)  (cytosol)
   Genes: WP_001265443.1 or BD49_RS21095

13. UDPglucose-Hexose-1-Phosphate Uridylyltransferase, EC 2.7.7.12
   D-galactopyranose 1-phosphate + UDPglucose <=> D-Glucose 1-phosphate + UDP-D-galactose(2-)  (cytosol)

14. UTP-Glucose-1-Phosphate Uridylyltransferase, EC 2.7.7.9
   D-Glucose 1-phosphate + H+ + UTP <=> Diphosphate + UDPglucose  (cytosol)
   Genes: WP_000183060.1 or BD49_RS16975 or BD49_RS12370 or WP_000718995.1

15. 1,4-Lactone hydroxyacylhydrolase
   1,4-Lactone + H2O <=> 4-Hydroxyacid + H+  (cytosol)
   Genes: WP_000635546.1

Subsystem: Galactose metabolism